SRR9274701.asm1 (Gibbons-Lab/2021_microbiome_course_data): Starch and sucrose metabolism
Organism: an organism or community that the file does not name
13 reactions and 12 genes.
The model file names no subsystems; reactions are grouped by the subsystem or pathway that their identifiers have in BiGG, VMH, KEGG or MetaCyc, so a group may be only a fragment of its pathway.

reaction | equation | compartment | EC | gene rule | PMID
BGLA: Beta-glucosidase | Cellobiose + H2O ⇌ 2 D-Glucose | cytosol | 3.2.1.21, 3.2.1.74 | k141_42_30 or k141_42_52 | -
MAL6PG: Maltose 6  phosphate glucosidase | H2O + Maltose 6'-phosphate ⇌ D-Glucose 6-phosphate + D-Glucose | cytosol | 3.2.1.122 | - | -
FFSD_2 | H2O + Sucrose 6-phosphate → Beta-D-fructose + D-Glucose 6-phosphate | cytosol | - | k141_33_137 | -
GLCS3_1: Glycogen synthase  ADPGlc   4 units | 4 ADPglucose → 4 ADP + Glycogen 4 units linear glucan + 4 H+ | cytosol | - | - | -
GLBRAN3: 1 4 alpha glucan branching enzyme  glyg4n   bglyg4n | Glycogen 4 units linear glucan → Branching glycogen 4 units | cytosol | - | k141_22_43 | -
GLCP4: Glycogen phosphorylase  4 units | Branching glycogen 4 units + 4 Phosphate → 4 D-Glucose 1-phosphate | cytosol | - | k141_8_25 | -
GLDBRAN3: Glycogen debranching enzyme  bglyg4n   glyg4n | Branching glycogen 4 units → Glycogen 4 units linear glucan | cytosol | - | k141_22_26 | -
GLCP3: Glycogen phosphorylase  4 units | Glycogen 4 units linear glucan + 4 Phosphate → 4 D-Glucose 1-phosphate | cytosol | - | k141_8_25 | -
ISOAML: Isoamylase | Branching glycogen 4 units + H2O → Maltotetraose | cytosol | - | k141_22_26 | -
MAK: RXN-12960 | ATP + Maltose ⇌ ADP + H+ + Alpha-maltose 1-phosphate | cytosol | - | k141_23_173 | -
MALTT: Maltosyltransferase  4 units specific | 2 Alpha-maltose 1-phosphate → Glycogen 4 units linear glucan + 2 Phosphate | cytosol | - | k141_23_46 | -
MALT: Alpha glucosidase | H2O + Maltose → 2 D-Glucose | cytosol | 3.2.1.20 | k141_2_3 or k141_2_5 or k141_33_92 | -
PEPA: MNXR86162 | Maltose + Phosphate → H2O + Maltose 6'-phosphate | cytosol | - | k141_19_3 | -